One subsystem of 1528099.142 (emmamglass/ProbioticsAndWomensHealth), a genome-scale metabolic model of Lawsonella clevelandensis: 37 reactions and 39 genes.
The model file names no subsystems; reactions are grouped by the subsystem or pathway that their identifiers have in BiGG, VMH, KEGG or MetaCyc, so a group may be only a fragment of its pathway.
Identifiers like cbq:AL705_06460 are KEGG genes, often of other species, which seem to stand in for this genome's matching genes.

1. (S)-4-Amino-5-oxopentanoate 4,5-aminomutase, EC 5.4.3.8
   L-Glutamate1-semialdehyde <-> 5-Aminolevulinate  (cytosol)
   Genes: cbq:AL705_06460 or ckp:ckrop_1905

2. 5-Aminolevulinate hydro-lyase(adding 5-aminolevulinate and, EC 4.2.1.24
   2 5-Aminolevulinate -> Porphobilinogen + 2 H2O + H+  (cytosol)
   Genes: tes:BW730_03980

3. (4-[2-carboxyethyl]-3-[carboxymethyl]pyrrol-2-yl)methyltransferase (hydrolysing), EC 2.5.1.61, 4.3.1.8
   H2O + 4 Porphobilinogen -> 4 NH3 + Hydroxymethylbilane  (cytosol)
   Genes: cgrn:4412665_00202

4. Hydroxymethylbilane hydro-lyase(cyclizing), EC 4.2.1.75
   Hydroxymethylbilane <-> UroporphyrinogenIII + H2O  (cytosol)
   Genes: cbq:AL705_03250 or ial:IALB_0540

5. Uroporphyrinogen Methyltransferase, EC 2.1.1.107
   2 S-Adenosyl-L-methionine + UroporphyrinogenIII <-> Precorrin 2 + 2 S-Adenosyl-homocysteine + H+  (cytosol)
   Genes: cbq:AL705_01065 or tpr:Tpau_1703

6. S-Adenosyl-L-Methionine:1-Precorrin-6Y C5,15-Methyltransferase (C-12-Decarboxylating), EC 2.1.1.132
   Precorrin 6B + 2 S-Adenosyl-L-methionine <-> Precorrin 8 + CO2 + 2 S-Adenosyl-homocysteine + 2 H+  (cytosol)
   Genes: malu:KU6B_33050

7. S-Adenosyl-L-Methionine:Cobalt-Precorrin-5B (C1)-Methyltransferase, EC 2.1.1.195
   Cobalt-precorrin 5B + S-Adenosyl-L-methionine <-> Cobalt-precorrin 6 + S-Adenosyl-homocysteine + H+  (cytosol)
   Genes: fpra:CG447_11805 or pth:PTH_0951

8. Precorrin 5 <=> Precorrin 6X, EC 2.1.1.152
   Precorrin 5 + H2O + S-Adenosyl-L-methionine <-> Acetate + Precorrin 6A + S-Adenosyl-homocysteine + 2 H+  (cytosol)
   Genes: mbry:B1812_16085 or cus:CulFRC11_0678

9. S-Adenosyl-L-methionine:precorrin-3B C17-methyltransferase, EC 2.1.1.131
   Precorrin 3B + S-Adenosyl-L-methionine <-> Precorrin 4 + S-Adenosyl-homocysteine + 2 H+  (cytosol)
   Genes: nno:NONO_c34250

10. precorrin-3B C17-methyltransferase, EC 2.1.1.131
   Cobalt-precorrin 3 + S-Adenosyl-L-methionine <-> Cobalt-precorrin 4 + S-Adenosyl-homocysteine + H+  (cytosol)
   Genes: nno:NONO_c34250

11. S-Adenosyl-L-methionine:precorrin-4 C20-methyltransferase, EC 2.1.1.130
   S-Adenosyl-L-methionine + Precorrin 2 <-> Precorrin 3A + S-Adenosyl-homocysteine + H+  (cytosol)
   Genes: nno:NONO_c34250

12. S-adenosyl-L-methionine:cobalt-factor-II C20-methyltransferase, EC 2.1.1.151
   S-Adenosyl-L-methionine + Cobalt-precorrin 2 <-> Cobalt-factor III + S-Adenosyl-homocysteine + H+  (cytosol)
   Genes: nno:NONO_c34250

13. precorrin-3A,NADH:oxygen oxidoreductase (20-hydroxylating), EC 1.14.13.83
   Precorrin 3A + NADH + O2 + 2 H+ <-> Precorrin 3B + H2O + NAD  (cytosol)
   Genes: req:REQ_23580

14. Precorrin 8X 11,12-methylmutase, EC 5.4.1.2, 5.4.99.61
   3 H+ + Precorrin 8 <-> Hydrogenobyrinate  (cytosol)
   Genes: cxe:FOB82_12510

15. rxn06887, EC 6.3.5.9
   2 H2O + 2 ATP + 2 L-Glutamine + Hydrogenobyrinate <-> 2 ADP + 2 Phosphate + 2 L-Glutamate + 2 H+ + Hydrogenobyrinate diamide  (cytosol)
   Genes: cbq:AL705_01070

16. adenosylcobyric acid synthase (glutamine-hydrolysing), EC 6.3.5.10
   Adenosyl cobyrinate diamide + 4 H2O + 4 ATP + 4 L-Glutamine <-> Adenosylcobyric acid + 4 ADP + 4 Phosphate + 4 L-Glutamate + 4 H+  (cytosol)
   Genes: cvt:B843_08340 or tfr:BR63_04705 or cmv:CMUST_09440

17. Cobyrinate:L-Glutamine Amido-Ligase (Adp-Forming), EC 6.3.5.11
   2 H2O + 2 ATP + 2 L-Glutamine + Cobyrinate <-> 2 ADP + 2 Phosphate + 2 L-Glutamate + 2 H+ + Cob(II)yrinate diamide  (cytosol)
   Genes: cbq:AL705_01070

18. Hydrogenobyrinic-Acid-A,C-Diamide:Cobalt Cobalt-Ligase (Adp-Forming), EC 6.6.1.2
   Co2+ + Hydrogenobyrinate diamide + H2O + ATP <-> Cob(II)yrinate diamide + ADP + Phosphate + 5 H+  (cytosol)
   Genes: ntp:CRH09_17465

19. Adenosylcobinamide-Phosphate Synthase, EC 6.3.1.10
   (R)-1-Aminopropan-2-yl phosphate + ATP + Adenosylcobyric acid <-> ADP + Phosphate + H+ + Adenosyl cobinamide phosphate  (cytosol)
   Genes: ntp:CRH09_12045

20. rxn04413, EC 2.7.1.156
   Adenosyl cobinamide + GTP <-> GDP + Adenosyl cobinamide phosphate + H+  (cytosol)
   Genes: mdx:BTO20_13390

21. Adenosyl cobinamide phosphate guanyltransferase, EC 2.7.7.62
   GTP + Adenosyl cobinamide phosphate <-> Adenosylcobinamide-GDP + PPi  (cytosol)
   Genes: mdx:BTO20_13390

22. Cobs, EC 2.7.8.26
   alpha-Ribazole + Adenosylcobinamide-GDP <-> Calomide + H+ + GMP  (cytosol)
   Genes: cbq:AL705_07625

23. Atp:Cob(I)Alamin Co-Beta-Adenosyltransferase, EC 2.5.1.17
   Cbl + ATP <-> Calomide + Triphosphate  (cytosol)
   Genes: msm:MSMEG_2616

24. ATP:cobinamide Cobeta-adenosyltransferase, EC 2.5.1.17
   Cobinamide + ATP <-> Triphosphate + Adenosyl cobinamide  (cytosol)
   Genes: msm:MSMEG_2616

25. ATP:cob(I)yrinic acid-a,c-diamide Cobeta-adenosyltransferase, EC 2.5.1.17
   Cob(I)yrinate diamide + ATP <-> Adenosyl cobyrinate diamide + Triphosphate  (cytosol)
   Genes: msm:MSMEG_2616

26. Adenosyl cobinamide kinase, EC 2.7.1.156
   Adenosyl cobinamide + ATP <-> Adenosyl cobinamide phosphate + ADP + H+  (cytosol)
   Genes: mdx:BTO20_13390

27. adenosylcobyric acid:(R)-1-aminopropan-2-ol ligase (ADP-forming), EC 6.3.1.10
   1-Aminopropan-2-ol + ATP + Adenosylcobyric acid <-> ADP + Phosphate + H+ + Adenosyl cobinamide  (cytosol)
   Genes: ntp:CRH09_12045

28. S-Adenosyl-L-methionine:uroporphyrin-III C-methyltransferase, EC 1.3.1.76
   NAD + Precorrin 2 <-> Sirohydrochlorin + NADH + 2 H+  (cytosol)
   Genes: tpr:Tpau_1703

29. Sirohydrochlorin Ferrochelatase, EC 4.99.1.4
   Sirohydrochlorin + Fe2+ <-> Siroheme + 2 H+  (cytosol)
   Genes: tpr:Tpau_1703

30. Anaerobic Cobalt Chelatase, EC 4.99.1.3
   Co2+ + Sirohydrochlorin <-> Cobalt-precorrin 2 + 2 H+  (cytosol)
   Genes: kal:KALB_1452

31. Magnesium-protoporphyrin IX chelatase, EC 6.6.1.1
   Mg + Protoporphyrin + H2O + ATP <-> Mg-protoporphyrin IX + ADP + Phosphate + 3 H+  (cytosol)
   Genes: cdh:CDB402_1400 or nsl:BOX37_21220 or amq:AMETH_5457 or cyb:CYB_0714

32. CobT, EC 2.4.2.21
   Dimethylbenzimidazole + Nicotinate ribonucleotide <-> H+ + Niacin + alpha-Ribazole 5'-phosphate  (cytosol)
   Genes: rav:AAT18_15605 or bpsa:BBU_1201 or bpl:BURPS1106A_1037

33. alpha-ribazole 5-phosphate phosphatase, EC 3.1.3.73
   alpha-Ribazole 5'-phosphate + H2O -> alpha-Ribazole + Phosphate  (cytosol)
   Genes: ecs:ECs0676 or cbq:AL705_07490

34. FCLT, EC 4.99.1.1
   Fe2+ + Protoporphyrin <-> Heme + 2 H+  (cytosol)
   Genes: cbq:AL705_01160

35. Ferroxidase, Iron Ii:Oxygen Oxidoreductase, EC 1.16.3.1
   O2 + 4 H+ + 4 Fe2+ <-> 4 fe3 + 2 H2O  (cytosol)
   Genes: cbq:AL705_04890

36. precorrin-8X methylmutase, EC 5.4.1.2, 5.4.99.60
   Cobalt-precorrin 8 <-> Cobyrinate + H+  (cytosol)
   Genes: cxe:FOB82_12510

37. Coproporphyrinogen-Iii:S-Adenosyl-L-Methionine Oxidoreductase(Decarboxylating), EC 1.3.98.3, 1.3.99.22
   CoproporphyrinogenIII + 2 S-Adenosyl-L-methionine <-> ProtoporphyrinogenIX + 2 CO2 + 2 L-Methionine + 2 5'-Deoxyadenosine  (cytosol)
   Genes: csr:Cspa_c34350 or tro:trd_1436

Subsystem: Porphyrin and chlorophyll metabolism